Phospholipid Biosynthesis CL(14:0/16:1(9Z)/14:0/19:0cycw7) (SMP0602872)

Organism: Escherichia coli 536
Category: Metabolite Pathway / Metabolic

Description:
Phospholipids are membrane components in E. coli. The major phospholipids of E. coli are phosphatidylethanolamine, phosphatidylglycerol, and cardiolipin. All phospholipids contain sn-glycerol-3-phosphate esterified with fatty acids at the sn-1 and sn-2 positions. The reaction starts from a glycerone phosphate (dihydroxyacetone phosphate) produced in glycolysis. The glycerone phosphate is transformed into an sn-glycerol 3-phosphate (glycerol 3 phosphate) by NADPH-driven glycerol-3-phosphate dehydrogenase. sn-Glycerol 3-phosphate is transformed to a 1-acyl-sn-glycerol 3-phosphate (lysophosphatidic acid). This can be achieved by an sn-glycerol-3-phosphate acyltransferase that interacts either with a long-chain acyl-CoA or with an acyl-[acp]. The 1-acyl-sn-glycerol 3-phosphate is transformed into a 1,2-diacyl-sn-glycerol 3-phosphate (phosphatidic acid) through a 1-acylglycerol-3-phosphate O-acyltransferase. This compound is then converted into a CPD-diacylglycerol through a CTP phosphatidate cytididyltransferase. CPD-diacylglycerol can be transformed either into an L-1-phosphatidylserine or an L-1-phosphatidylglycerol-phosphate through a phosphatidylserine synthase or a phosphatidylglycerophosphate synthase, respectively. The L-1-phosphatidylserine transforms into L-1-phosphatidylethanolamine through a phosphatidylserine decarboxylase. On the other hand, L-1-phosphatidylglycerol-phosphate gets transformed into an L-1-phosphatidyl-glycerol through a phosphatidylglycerophosphatase. These 2 products combine to produce a cardiolipin and an ethanolamine. The L-1 phosphatidyl-glycerol can also interact with cardiolipin synthase resulting in a glycerol and a cardiolipin.

References:
PMID 8041620, PMID 9278503, PMID 16738553, PMID 10074094, PMID 6251087, PMID 6997313, PMID 1557036, PMID 2995358, PMID 2002065, PMID 9205837, PMID 3042771, PMID 7610040, PMID 3003065, PMID 8195097, PMID 9097040, PMID 2846511, PMID 8940025